Pathway: Butanoate metabolism - Riemerella anatipestifer RA-CH-2
KEGG pathway rae00650
Organism: Riemerella anatipestifer RA-CH-2 (Prokaryotes > Bacteria > Bacteroidota > Riemerella)
Projected from a reference pathway through KEGG orthologs, so not all of it need apply to this organism.
Class: Metabolism > Carbohydrate metabolism

[Reactions]
* Acetyl-CoA <=> Acetoacetyl-CoA. 2 Acetyl-CoA <=> CoA + Acetoacetyl-CoA (R00238, EC 2.3.1.9). Catalysed by acetyl-CoA C-acetyltransferase: G148_0925.
* (S)-3-Hydroxy-3-methylglutaryl-CoA => Acetoacetate + Acetyl-CoA. (S)-3-Hydroxy-3-methylglutaryl-CoA <=> Acetyl-CoA + Acetoacetate (R01360, EC 4.1.3.4). Catalysed by hydroxymethylglutaryl-CoA lyase: G148_0225.
* Succinate semialdehyde => Succinate. Succinate semialdehyde + NAD+ + H2O <=> Succinate + NADH + H+ (R00713, EC 1.2.1.16). Catalysed by succinate-semialdehyde dehydrogenase / glutarate-semialdehyde dehydrogenase: G148_0640.
* Succinate semialdehyde => Succinate. Succinate semialdehyde + NADP+ + H2O <=> Succinate + NADPH + H+ (R00714, EC 1.2.1.16, 1.2.1.79). Catalysed by succinate-semialdehyde dehydrogenase / glutarate-semialdehyde dehydrogenase: G148_0640.
* Acetoacetate <=> Acetoacetyl-CoA. Succinyl-CoA + Acetoacetate <=> Succinate + Acetoacetyl-CoA (R00410, EC 2.8.3.5). Catalysed by 3-oxoacid CoA-transferase subunit A: G148_1299; 3-oxoacid CoA-transferase subunit B: G148_1298.
* Succinate <=> Fumarate. Quinone + Succinate <=> Hydroquinone + Fumarate (R02164, EC 1.3.5.1). Catalysed by succinate dehydrogenase flavoprotein subunit: G148_0839; succinate dehydrogenase iron-sulfur subunit: G148_0840; succinate dehydrogenase cytochrome b subunit: G148_0838.
* Crotonoyl-CoA <=> (S)-3-Hydroxybutanoyl-CoA. (S)-3-Hydroxybutanoyl-CoA <=> Crotonoyl-CoA + H2O (R03026, EC 4.2.1.150). Catalysed by short-chain-enoyl-CoA hydratase: G148_0130.
* (S)-3-Hydroxybutanoyl-CoA <=> Acetoacetyl-CoA. (S)-3-Hydroxybutanoyl-CoA + NAD+ <=> Acetoacetyl-CoA + NADH + H+ (R01975, EC 1.1.1.35). Catalysed by 3-hydroxyacyl-CoA dehydrogenase: G148_1568.
* (S)-3-Hydroxybutanoyl-CoA <=> Acetoacetyl-CoA. (S)-3-Hydroxybutanoyl-CoA + NADP+ <=> Acetoacetyl-CoA + NADPH + H+ (R01976, EC 1.1.1.157). Catalysed by 3-hydroxybutyryl-CoA dehydrogenase: G148_1381.

[Compounds on the reference map, across all species]
Pyruvate; Acetyl-CoA; L-Glutamate; 2-Oxoglutarate; Succinate; Succinyl-CoA; Fumarate; Methanol; Butanoyl-CoA; Acetoacetate; Acetone; Succinate semialdehyde; Butanoic acid; Acetoacetyl-CoA; 4-Aminobutanoate; (S)-3-Hydroxy-3-methylglutaryl-CoA; (R)-Malate; Diacetyl; (R)-Acetoin; Crotonoyl-CoA; 4-Hydroxybutanoic acid; (R)-3-Hydroxybutanoate; (S)-3-Hydroxybutanoyl-CoA; Maleic acid; Butanal; (S)-Acetoin; Propan-2-ol; Vinylacetyl-CoA; Glutaconyl-1-CoA; Butanoylphosphate; 2-Hydroxyglutarate; (R,R)-Butane-2,3-diol; (S,S)-Butane-2,3-diol; 2-Hydroxyglutaryl-CoA; (R)-3-Hydroxybutanoyl-CoA; (R)-3-((R)-3-Hydroxybutanoyloxy)butanoate; (S)-2-Acetolactate; 1-Butanol; Poly-beta-hydroxybutyrate; 3-Butynoate; 3-Butyn-1-al; 3-Butyn-1-ol; 4-Hydroxybutyryl-CoA; Methyl acetate; meso-2,3-Butanediol; Propane; Butane

[Related pathways]
* Glycolysis / Gluconeogenesis; Citrate cycle (TCA cycle); Alanine, aspartate and glutamate metabolism; Arginine and proline metabolism; Pyruvate metabolism; Vitamin B6 metabolism
